Phenylalanine, tyrosine and tryptophan biosynthesis in an organism or community that the file does not name
Subsystem of Halopseudomonas (zimmermann-kogadeeva-group/Practical_Metabolic_modelling), a genome-scale metabolic model of an organism or community that the file does not name. It holds 4 reactions and 4 genes.
The model file names no subsystems; reactions are grouped by the subsystem or pathway that their identifiers have in BiGG, VMH, KEGG or MetaCyc, so a group may be only a fragment of its pathway.

1. Anthranilate synthase 2 (ANS2), EC 4.1.3.27
   Chorismate + Ammonium → Anthranilate + H2O + H+ + Pyruvate  (cytosol)
   Genes: FOUD01000009_1_57 and FOUD01000009_1_58

2. Prephenate transaminase (AROAT)
   L-Glutamate + H+ + Prephenate ⇌ L-Arogenate + 2-Oxoglutarate  (cytosol)
   Genes: FOUD01000007_1_44

3. L-Arogenate hydro-lyase (AROH), EC 4.2.1.51, 4.2.1.91
   L-Arogenate → CO2 + H2O + L-Phenylalanine  (cytosol)
   Genes: FOUD01000017_1_93

4. Phenylalanine racemase (PHER)
   L-Phenylalanine ⇌ D-phenylalanine + 2 H+  (cytosol)

Genes: FOUD01000009_1_57, FOUD01000009_1_58, FOUD01000007_1_44, FOUD01000017_1_93